AGORA 1.03 Bartonella quintana Toulouse: Lysine metabolism
Organism: Bartonella quintana Toulouse
9 reactions and 7 genes.

1. dihydrodipicolinate synthase (DHDPS)
   L-Aspartate 4-semialdehyde + pyruvate → 2,3-Dihydrodipicolinate + 2 H2O + H+  (cytosol)
   Genes: 283165.6.peg.531

2. dihydrodipicolinate reductase (NADPH) (DHDPRy), EC 1.3.1.26
   2,3-Dihydrodipicolinate + H+ + NADPH → NADP+ + 2,3,4,5-Tetrahydrodipicolinate  (cytosol)
   Genes: 283165.6.peg.1165

3. tetrahydrodipicolinate succinylase (THDPS), EC 2.3.1.117
   H2O + Succinyl-CoA + 2,3,4,5-Tetrahydrodipicolinate → CoA + N-Succinyl-2-L-amino-6-oxoheptanedioate  (cytosol)
   Genes: 283165.6.peg.80

4. succinyldiaminopimelate transaminase (SDPTA), EC 2.6.1.17
   2-Oxoglutarate + N-Succinyl-LL-2,6-diaminoheptanedioate ⇌ L-glutamate(1-) + N-Succinyl-2-L-amino-6-oxoheptanedioate  (cytosol)

5. L-2-Amino-6-oxopimelate conversion to 2,3,4,5-Tetrahydrodipicolinate (spontaneous) (L2A6ODs)
   L-2-Amino-6-oxopimelate → H2O + H+ + 2,3,4,5-Tetrahydrodipicolinate  (cytosol)

6. succinyl-diaminopimelate desuccinylase (SDPDS), EC 3.5.1.18
   H2O + N-Succinyl-LL-2,6-diaminoheptanedioate → LL-2,6-Diaminoheptanedioate + Succinate  (cytosol)
   Genes: 283165.6.peg.59

7. diaminopimelate epimerase (DAPE), EC 5.1.1.7
   LL-2,6-Diaminoheptanedioate ⇌ meso-2,6-Diaminoheptanedioate  (cytosol)
   Genes: 283165.6.peg.1646

8. diaminopimelate decarboxylase (DAPDC), EC 4.1.1.20
   meso-2,6-Diaminoheptanedioate + H+ → CO2 + L-lysinium(1+)  (cytosol)
   Genes: 283165.6.peg.1590

9. lysine decarboxylase (LYSDC), EC 4.1.1.18
   H+ + L-lysinium(1+) → 1,5-Diaminopentane + CO2  (cytosol)
   Genes: 283165.6.peg.1187